A KEGG organism pathway
Organism: Rhizobium sp. 32-5/1 (Prokaryotes > Bacteria > Alphaproteobacteria > Rhizobium)
Projected from a reference pathway through KEGG orthologs, so not all of it need apply to this organism.
Only part of this genome's gene assignments is listed here.

[Reactions]
* Pyruvate => (S)-2-Acetolactate. (S)-2-Acetolactate + CO2 <=> 2 Pyruvate (R00226, EC 2.2.1.6). Catalysed by acetolactate synthase I/III small subunit: ilvN (P6U16_19935).
* 2-Oxobutanoate => (S)-2-Aceto-2-hydroxybutanoate. Pyruvate + 2-Oxobutanoate <=> (S)-2-Aceto-2-hydroxybutanoate + CO2 (R08648, EC 2.2.1.6). Catalysed by acetolactate synthase I/III small subunit: ilvN.
* N-Acetyl-L-glutamate => N-Acetyl-L-glutamate 5-phosphate. ATP + N-Acetyl-L-glutamate <=> ADP + N-Acetyl-L-glutamate 5-phosphate (R02649, EC 2.7.2.8). Catalysed by acetylglutamate kinase: argB (P6U16_09270).
* (R)-2-Methylmalate => 2-Methylmaleate. (R)-2-Methylmalate <=> 2-Methylmaleate + H2O (R03896, EC 4.2.1.35). Catalysed by 3-isopropylmalate/(R)-2-methylmalate dehydratase small subunit: leuD (P6U16_11805).
* 2-Methylmaleate => D-erythro-3-Methylmalate. 2-Methylmaleate + H2O <=> D-erythro-3-Methylmalate (R03898, EC 4.2.1.35). Catalysed by 3-isopropylmalate/(R)-2-methylmalate dehydratase small subunit: leuD.
* D-erythro-3-Methylmalate => 2-Oxobutanoate. 2-Oxobutanoate + CO2 + NADH + H+ <=> D-erythro-3-Methylmalate + NAD+ (R00994, EC 1.1.1.85). Catalysed by 3-isopropylmalate dehydrogenase: leuB (P6U16_11790).
* alpha-Isopropylmalate => 2-Isopropylmaleate. alpha-Isopropylmalate <=> 2-Isopropylmaleate + H2O (R03968, EC 4.2.1.33). Catalysed by 3-isopropylmalate/(R)-2-methylmalate dehydratase small subunit: leuD.
* 2-Isopropylmaleate => (2R,3S)-3-Isopropylmalate. (2R,3S)-3-Isopropylmalate <=> 2-Isopropylmaleate + H2O (R04001, EC 4.2.1.33). Catalysed by 3-isopropylmalate/(R)-2-methylmalate dehydratase small subunit: leuD.
* (2R,3S)-3-Isopropylmalate => (2S)-2-Isopropyl-3-oxosuccinate. (2R,3S)-3-Isopropylmalate + NAD+ <=> (2S)-2-Isopropyl-3-oxosuccinate + NADH + H+ (R04426, EC 1.1.1.85). Catalysed by 3-isopropylmalate dehydrogenase: leuB.
* 4-Phospho-L-aspartate => L-Aspartate 4-semialdehyde. L-Aspartate 4-semialdehyde + Orthophosphate + NADP+ <=> 4-Phospho-L-aspartate + NADPH + H+ (R02291, EC 1.2.1.11). Catalysed by aspartate-semialdehyde dehydrogenase: P6U16_11770.
* 2-Oxoglutarate => Succinyl-CoA. 2-Oxoglutarate + CoA + NAD+ <=> Succinyl-CoA + CO2 + NADH + H+ (R08549, EC 1.2.1.105). Catalysed by dihydrolipoyl dehydrogenase: lpdA (P6U16_13785), lpdA (P6U16_14645).
* 2-Oxoadipate => Glutaryl-CoA. 2-Oxoadipate + CoA + NAD+ <=> Glutaryl-CoA + CO2 + NADH + H+ (R01933, EC 1.2.1.-). Catalysed by dihydrolipoyl dehydrogenase: lpdA.
* Pyruvate => Acetyl-CoA. Pyruvate + CoA + NAD+ <=> Acetyl-CoA + CO2 + NADH + H+ (R00209, EC 1.2.1.104). Catalysed by dihydrolipoyl dehydrogenase: lpdA; pyruvate dehydrogenase E2 component (dihydrolipoyllysine-residue acetyltransferase): P6U16_02070.
* 3-Methyl-2-oxobutanoic acid => 2-Methylpropanoyl-CoA. 3-Methyl-2-oxobutanoic acid + CoA + NAD+ <=> 2-Methylpropanoyl-CoA + CO2 + NADH + H+ (R01210, EC 1.2.1.25). Catalysed by dihydrolipoyl dehydrogenase: lpdA.
* (S)-3-Methyl-2-oxopentanoic acid => (S)-2-Methylbutanoyl-CoA. (S)-3-Methyl-2-oxopentanoic acid + CoA + NAD+ <=> (S)-2-Methylbutanoyl-CoA + CO2 + NADH + H+ (R03171, EC 1.2.1.25). Catalysed by dihydrolipoyl dehydrogenase: lpdA.
* alpha-Isopropylmalate => (2R,3S)-3-Isopropylmalate. (2R,3S)-3-Isopropylmalate <=> alpha-Isopropylmalate (R10170, EC 4.2.1.33). Catalysed by 3-isopropylmalate/(R)-2-methylmalate dehydratase small subunit: leuD.
* (2R,3S)-3-Isopropylmalate => 4-Methyl-2-oxopentanoate. (2R,3S)-3-Isopropylmalate + NAD+ <=> 4-Methyl-2-oxopentanoate + CO2 + NADH + H+ (R10052, EC 1.1.1.85). Catalysed by 3-isopropylmalate dehydrogenase: leuB.
* 4-Methyl-2-oxopentanoate => 3-Methylbutanoyl-CoA. 4-Methyl-2-oxopentanoate + CoA + NAD+ <=> 3-Methylbutanoyl-CoA + CO2 + NADH + H+ (R01651, EC 1.2.1.25). Catalysed by dihydrolipoyl dehydrogenase: lpdA.

Name of this pathway: 2-Oxocarboxylic acid metabolism - Rhizobium sp. 32-5/1
KEGG pathway rhio01210
Class: Pathway map
